modelSCE_Glucoseoxidase (edkerk/pcSecYeastSpecies): Reactions with no subsystem (part 93 of 128)
Organism: Saccharomyces cerevisiae S288C
21269 reactions and 874 genes.

- 3678 H2O + 1839 ATP + 1839 GTP + 90 Ala-tRNA(Ala) + 33 Arg-tRNA(Arg) + 26 Asn-tRNA(Asn) + 59 Asp-tRNA(Asp) + 9 Cys-tRNA(Cys) + 27 Gln-tRNA(Gln) + 54 Glu-tRNA(Glu) + 76 Gly-tRNA(Gly) + 14 His-tRNA(His) + 64 Ile-tRNA(Ile) + 86 Leu-tRNA(Leu) + 48 Lys-tRNA(Lys) + 25 Met-tRNA(Met) + 38 Phe-tRNA(Phe) + 36 Pro-tRNA(Pro) + 59 Ser-tRNA(Ser) + 57 Thr-tRNA(Thr) + 15 Trp-tRNA(Trp) + 22 Tyr-tRNA(Tyr) + 81 Val-tRNA(Val) → 3678 H+ + 3678 phosphate + 1839 ADP + 1839 GDP + 90 tRNA(Ala) + 33 tRNA(Arg) + 26 tRNA(Asn) + 59 tRNA(Asp) + 9 tRNA(Cys) + 27 tRNA(Gln) + 54 tRNA(Glu) + 76 tRNA(Gly) + 14 tRNA(His) + 64 tRNA(Ile) + 86 tRNA(Leu) + 48 tRNA(Lys) + 25 tRNA(Met) + 38 tRNA(Phe) + 36 tRNA(Pro) + 59 tRNA(Ser) + 57 tRNA(Thr) + 15 tRNA(Trp) + 22 tRNA(Tyr) + 81 tRNA(Val) + YGL008C_peptide in the cytoplasm. r_YGL008C_peptide_translation, no gene assigned.
- 3122 H2O + 1561 ATP + 1561 GTP + 61 Ala-tRNA(Ala) + 33 Arg-tRNA(Arg) + 29 Asn-tRNA(Asn) + 55 Asp-tRNA(Asp) + 11 Cys-tRNA(Cys) + 26 Gln-tRNA(Gln) + 55 Glu-tRNA(Glu) + 63 Gly-tRNA(Gly) + 17 His-tRNA(His) + 55 Ile-tRNA(Ile) + 58 Leu-tRNA(Leu) + 60 Lys-tRNA(Lys) + 16 Met-tRNA(Met) + 33 Phe-tRNA(Phe) + 40 Pro-tRNA(Pro) + 47 Ser-tRNA(Ser) + 48 Thr-tRNA(Thr) + 8 Trp-tRNA(Trp) + 17 Tyr-tRNA(Tyr) + 48 Val-tRNA(Val) → 3122 H+ + 3122 phosphate + 1561 ADP + 1561 GDP + 61 tRNA(Ala) + 33 tRNA(Arg) + 29 tRNA(Asn) + 55 tRNA(Asp) + 11 tRNA(Cys) + 26 tRNA(Gln) + 55 tRNA(Glu) + 63 tRNA(Gly) + 17 tRNA(His) + 55 tRNA(Ile) + 58 tRNA(Leu) + 60 tRNA(Lys) + 16 tRNA(Met) + 33 tRNA(Phe) + 40 tRNA(Pro) + 47 tRNA(Ser) + 48 tRNA(Thr) + 8 tRNA(Trp) + 17 tRNA(Tyr) + 48 tRNA(Val) + YGL009C_peptide in the cytoplasm. r_YGL009C_peptide_translation, no gene assigned.
- 1898 H2O + 949 ATP + 949 GTP + 24 Ala-tRNA(Ala) + 12 Arg-tRNA(Arg) + 16 Asn-tRNA(Asn) + 15 Asp-tRNA(Asp) + 12 Cys-tRNA(Cys) + 15 Gln-tRNA(Gln) + 17 Glu-tRNA(Glu) + 30 Gly-tRNA(Gly) + 15 His-tRNA(His) + 28 Ile-tRNA(Ile) + 52 Leu-tRNA(Leu) + 30 Lys-tRNA(Lys) + 16 Met-tRNA(Met) + 39 Phe-tRNA(Phe) + 23 Pro-tRNA(Pro) + 16 Ser-tRNA(Ser) + 29 Thr-tRNA(Thr) + 20 Trp-tRNA(Trp) + 38 Tyr-tRNA(Tyr) + 27 Val-tRNA(Val) → 1898 H+ + 1898 phosphate + 949 ADP + 949 GDP + 24 tRNA(Ala) + 12 tRNA(Arg) + 16 tRNA(Asn) + 15 tRNA(Asp) + 12 tRNA(Cys) + 15 tRNA(Gln) + 17 tRNA(Glu) + 30 tRNA(Gly) + 15 tRNA(His) + 28 tRNA(Ile) + 52 tRNA(Leu) + 30 tRNA(Lys) + 16 tRNA(Met) + 39 tRNA(Phe) + 23 tRNA(Pro) + 16 tRNA(Ser) + 29 tRNA(Thr) + 20 tRNA(Trp) + 38 tRNA(Tyr) + 27 tRNA(Val) + YGL012W_peptide in the cytoplasm. r_YGL012W_peptide_translation, no gene assigned.
- 2018 H2O + 1009 ATP + 1009 GTP + 25 Ala-tRNA(Ala) + 21 Arg-tRNA(Arg) + 25 Asn-tRNA(Asn) + 25 Asp-tRNA(Asp) + 15 Cys-tRNA(Cys) + 12 Gln-tRNA(Gln) + 42 Glu-tRNA(Glu) + 33 Gly-tRNA(Gly) + 12 His-tRNA(His) + 32 Ile-tRNA(Ile) + 42 Leu-tRNA(Leu) + 38 Lys-tRNA(Lys) + 18 Met-tRNA(Met) + 22 Phe-tRNA(Phe) + 25 Pro-tRNA(Pro) + 29 Ser-tRNA(Ser) + 21 Thr-tRNA(Thr) + 7 Trp-tRNA(Trp) + 32 Tyr-tRNA(Tyr) + 28 Val-tRNA(Val) → 2018 H+ + 2018 phosphate + 1009 ADP + 1009 GDP + 25 tRNA(Ala) + 21 tRNA(Arg) + 25 tRNA(Asn) + 25 tRNA(Asp) + 15 tRNA(Cys) + 12 tRNA(Gln) + 42 tRNA(Glu) + 33 tRNA(Gly) + 12 tRNA(His) + 32 tRNA(Ile) + 42 tRNA(Leu) + 38 tRNA(Lys) + 18 tRNA(Met) + 22 tRNA(Phe) + 25 tRNA(Pro) + 29 tRNA(Ser) + 21 tRNA(Thr) + 7 tRNA(Trp) + 32 tRNA(Tyr) + 28 tRNA(Val) + YGL017W_peptide in the cytoplasm. r_YGL017W_peptide_translation, no gene assigned.
- 2878 H2O + 1439 ATP + 1439 GTP + 59 Ala-tRNA(Ala) + 32 Arg-tRNA(Arg) + 19 Asn-tRNA(Asn) + 38 Asp-tRNA(Asp) + 5 Cys-tRNA(Cys) + 14 Gln-tRNA(Gln) + 24 Glu-tRNA(Glu) + 46 Gly-tRNA(Gly) + 12 His-tRNA(His) + 57 Ile-tRNA(Ile) + 72 Leu-tRNA(Leu) + 32 Lys-tRNA(Lys) + 23 Met-tRNA(Met) + 53 Phe-tRNA(Phe) + 26 Pro-tRNA(Pro) + 51 Ser-tRNA(Ser) + 43 Thr-tRNA(Thr) + 21 Trp-tRNA(Trp) + 37 Tyr-tRNA(Tyr) + 55 Val-tRNA(Val) → 2878 H+ + 2878 phosphate + 1439 ADP + 1439 GDP + 59 tRNA(Ala) + 32 tRNA(Arg) + 19 tRNA(Asn) + 38 tRNA(Asp) + 5 tRNA(Cys) + 14 tRNA(Gln) + 24 tRNA(Glu) + 46 tRNA(Gly) + 12 tRNA(His) + 57 tRNA(Ile) + 72 tRNA(Leu) + 32 tRNA(Lys) + 23 tRNA(Met) + 53 tRNA(Phe) + 26 tRNA(Pro) + 51 tRNA(Ser) + 43 tRNA(Thr) + 21 tRNA(Trp) + 37 tRNA(Tyr) + 55 tRNA(Val) + YGL022W_peptide in the cytoplasm. r_YGL022W_peptide_translation, no gene assigned.
- 2834 H2O + 1417 ATP + 1417 GTP + 64 Ala-tRNA(Ala) + 28 Arg-tRNA(Arg) + 26 Asn-tRNA(Asn) + 40 Asp-tRNA(Asp) + 7 Cys-tRNA(Cys) + 27 Gln-tRNA(Gln) + 42 Glu-tRNA(Glu) + 66 Gly-tRNA(Gly) + 19 His-tRNA(His) + 34 Ile-tRNA(Ile) + 62 Leu-tRNA(Leu) + 44 Lys-tRNA(Lys) + 12 Met-tRNA(Met) + 32 Phe-tRNA(Phe) + 31 Pro-tRNA(Pro) + 43 Ser-tRNA(Ser) + 46 Thr-tRNA(Thr) + 5 Trp-tRNA(Trp) + 19 Tyr-tRNA(Tyr) + 61 Val-tRNA(Val) → 2834 H+ + 2834 phosphate + 1417 ADP + 1417 GDP + 64 tRNA(Ala) + 28 tRNA(Arg) + 26 tRNA(Asn) + 40 tRNA(Asp) + 7 tRNA(Cys) + 27 tRNA(Gln) + 42 tRNA(Glu) + 66 tRNA(Gly) + 19 tRNA(His) + 34 tRNA(Ile) + 62 tRNA(Leu) + 44 tRNA(Lys) + 12 tRNA(Met) + 32 tRNA(Phe) + 31 tRNA(Pro) + 43 tRNA(Ser) + 46 tRNA(Thr) + 5 tRNA(Trp) + 19 tRNA(Tyr) + 61 tRNA(Val) + YGL026C_peptide in the cytoplasm. r_YGL026C_peptide_translation, no gene assigned.
- 3338 H2O + 1669 ATP + 1669 GTP + 36 Ala-tRNA(Ala) + 33 Arg-tRNA(Arg) + 48 Asn-tRNA(Asn) + 52 Asp-tRNA(Asp) + 8 Cys-tRNA(Cys) + 32 Gln-tRNA(Gln) + 71 Glu-tRNA(Glu) + 50 Gly-tRNA(Gly) + 18 His-tRNA(His) + 52 Ile-tRNA(Ile) + 78 Leu-tRNA(Leu) + 51 Lys-tRNA(Lys) + 20 Met-tRNA(Met) + 49 Phe-tRNA(Phe) + 37 Pro-tRNA(Pro) + 60 Ser-tRNA(Ser) + 36 Thr-tRNA(Thr) + 19 Trp-tRNA(Trp) + 41 Tyr-tRNA(Tyr) + 43 Val-tRNA(Val) → 3338 H+ + 3338 phosphate + 1669 ADP + 1669 GDP + 36 tRNA(Ala) + 33 tRNA(Arg) + 48 tRNA(Asn) + 52 tRNA(Asp) + 8 tRNA(Cys) + 32 tRNA(Gln) + 71 tRNA(Glu) + 50 tRNA(Gly) + 18 tRNA(His) + 52 tRNA(Ile) + 78 tRNA(Leu) + 51 tRNA(Lys) + 20 tRNA(Met) + 49 tRNA(Phe) + 37 tRNA(Pro) + 60 tRNA(Ser) + 36 tRNA(Thr) + 19 tRNA(Trp) + 41 tRNA(Tyr) + 43 tRNA(Val) + YGL027C_peptide in the cytoplasm. r_YGL027C_peptide_translation, no gene assigned.
- 870 H2O + 435 ATP + 435 GTP + 9 Ala-tRNA(Ala) + 7 Arg-tRNA(Arg) + 9 Asn-tRNA(Asn) + 21 Asp-tRNA(Asp) + 2 Cys-tRNA(Cys) + 6 Gln-tRNA(Gln) + 12 Glu-tRNA(Glu) + 8 Gly-tRNA(Gly) + 12 His-tRNA(His) + 16 Ile-tRNA(Ile) + 14 Leu-tRNA(Leu) + 18 Lys-tRNA(Lys) + 6 Met-tRNA(Met) + 5 Phe-tRNA(Phe) + 10 Pro-tRNA(Pro) + 12 Ser-tRNA(Ser) + 15 Thr-tRNA(Thr) + 5 Trp-tRNA(Trp) + 10 Tyr-tRNA(Tyr) + 20 Val-tRNA(Val) → 870 H+ + 870 phosphate + 435 ADP + 435 GDP + 9 tRNA(Ala) + 7 tRNA(Arg) + 9 tRNA(Asn) + 21 tRNA(Asp) + 2 tRNA(Cys) + 6 tRNA(Gln) + 12 tRNA(Glu) + 8 tRNA(Gly) + 12 tRNA(His) + 16 tRNA(Ile) + 14 tRNA(Leu) + 18 tRNA(Lys) + 6 tRNA(Met) + 5 tRNA(Phe) + 10 tRNA(Pro) + 12 tRNA(Ser) + 15 tRNA(Thr) + 5 tRNA(Trp) + 10 tRNA(Tyr) + 20 tRNA(Val) + YGL037C_peptide in the cytoplasm. r_YGL037C_peptide_translation, no gene assigned.
- 1926 H2O + 963 ATP + 963 GTP + 19 Ala-tRNA(Ala) + 18 Arg-tRNA(Arg) + 31 Asn-tRNA(Asn) + 38 Asp-tRNA(Asp) + Cys-tRNA(Cys) + 21 Gln-tRNA(Gln) + 18 Glu-tRNA(Glu) + 17 Gly-tRNA(Gly) + 11 His-tRNA(His) + 35 Ile-tRNA(Ile) + 44 Leu-tRNA(Leu) + 38 Lys-tRNA(Lys) + 13 Met-tRNA(Met) + 22 Phe-tRNA(Phe) + 30 Pro-tRNA(Pro) + 51 Ser-tRNA(Ser) + 23 Thr-tRNA(Thr) + 11 Trp-tRNA(Trp) + 18 Tyr-tRNA(Tyr) + 22 Val-tRNA(Val) → 1926 H+ + 1926 phosphate + 963 ADP + 963 GDP + 19 tRNA(Ala) + 18 tRNA(Arg) + 31 tRNA(Asn) + 38 tRNA(Asp) + tRNA(Cys) + 21 tRNA(Gln) + 18 tRNA(Glu) + 17 tRNA(Gly) + 11 tRNA(His) + 35 tRNA(Ile) + 44 tRNA(Leu) + 38 tRNA(Lys) + 13 tRNA(Met) + 22 tRNA(Phe) + 30 tRNA(Pro) + 51 tRNA(Ser) + 23 tRNA(Thr) + 11 tRNA(Trp) + 18 tRNA(Tyr) + 22 tRNA(Val) + YGL038C_peptide in the cytoplasm. r_YGL038C_peptide_translation, no gene assigned.
- 1374 H2O + 687 ATP + 687 GTP + 34 Ala-tRNA(Ala) + 21 Arg-tRNA(Arg) + 13 Asn-tRNA(Asn) + 24 Asp-tRNA(Asp) + 9 Cys-tRNA(Cys) + 6 Gln-tRNA(Gln) + 19 Glu-tRNA(Glu) + 26 Gly-tRNA(Gly) + 9 His-tRNA(His) + 26 Ile-tRNA(Ile) + 34 Leu-tRNA(Leu) + 15 Lys-tRNA(Lys) + 7 Met-tRNA(Met) + 14 Phe-tRNA(Phe) + 20 Pro-tRNA(Pro) + 19 Ser-tRNA(Ser) + 13 Thr-tRNA(Thr) + 2 Trp-tRNA(Trp) + 14 Tyr-tRNA(Tyr) + 18 Val-tRNA(Val) → 1374 H+ + 1374 phosphate + 687 ADP + 687 GDP + 34 tRNA(Ala) + 21 tRNA(Arg) + 13 tRNA(Asn) + 24 tRNA(Asp) + 9 tRNA(Cys) + 6 tRNA(Gln) + 19 tRNA(Glu) + 26 tRNA(Gly) + 9 tRNA(His) + 26 tRNA(Ile) + 34 tRNA(Leu) + 15 tRNA(Lys) + 7 tRNA(Met) + 14 tRNA(Phe) + 20 tRNA(Pro) + 19 tRNA(Ser) + 13 tRNA(Thr) + 2 tRNA(Trp) + 14 tRNA(Tyr) + 18 tRNA(Val) + YGL040C_peptide in the cytoplasm. r_YGL040C_peptide_translation, no gene assigned.
- 814 H2O + 407 ATP + 407 GTP + 8 Ala-tRNA(Ala) + 9 Arg-tRNA(Arg) + 6 Asn-tRNA(Asn) + 10 Asp-tRNA(Asp) + 6 Cys-tRNA(Cys) + 13 Gln-tRNA(Gln) + 13 Glu-tRNA(Glu) + 15 Gly-tRNA(Gly) + 4 His-tRNA(His) + 16 Ile-tRNA(Ile) + 20 Leu-tRNA(Leu) + 10 Lys-tRNA(Lys) + 5 Met-tRNA(Met) + 12 Phe-tRNA(Phe) + 8 Pro-tRNA(Pro) + 17 Ser-tRNA(Ser) + 9 Thr-tRNA(Thr) + Trp-tRNA(Trp) + 6 Tyr-tRNA(Tyr) + 15 Val-tRNA(Val) → 814 H+ + 814 phosphate + 407 ADP + 407 GDP + 8 tRNA(Ala) + 9 tRNA(Arg) + 6 tRNA(Asn) + 10 tRNA(Asp) + 6 tRNA(Cys) + 13 tRNA(Gln) + 13 tRNA(Glu) + 15 tRNA(Gly) + 4 tRNA(His) + 16 tRNA(Ile) + 20 tRNA(Leu) + 10 tRNA(Lys) + 5 tRNA(Met) + 12 tRNA(Phe) + 8 tRNA(Pro) + 17 tRNA(Ser) + 9 tRNA(Thr) + tRNA(Trp) + 6 tRNA(Tyr) + 15 tRNA(Val) + YGL047W_peptide in the cytoplasm. r_YGL047W_peptide_translation, no gene assigned.
- 2046 H2O + 1023 ATP + 1023 GTP + 35 Ala-tRNA(Ala) + 22 Arg-tRNA(Arg) + 24 Asn-tRNA(Asn) + 28 Asp-tRNA(Asp) + 4 Cys-tRNA(Cys) + 15 Gln-tRNA(Gln) + 23 Glu-tRNA(Glu) + 37 Gly-tRNA(Gly) + 21 His-tRNA(His) + 38 Ile-tRNA(Ile) + 42 Leu-tRNA(Leu) + 38 Lys-tRNA(Lys) + 15 Met-tRNA(Met) + 25 Phe-tRNA(Phe) + 18 Pro-tRNA(Pro) + 31 Ser-tRNA(Ser) + 29 Thr-tRNA(Thr) + 15 Trp-tRNA(Trp) + 24 Tyr-tRNA(Tyr) + 27 Val-tRNA(Val) → 2046 H+ + 2046 phosphate + 1023 ADP + 1023 GDP + 35 tRNA(Ala) + 22 tRNA(Arg) + 24 tRNA(Asn) + 28 tRNA(Asp) + 4 tRNA(Cys) + 15 tRNA(Gln) + 23 tRNA(Glu) + 37 tRNA(Gly) + 21 tRNA(His) + 38 tRNA(Ile) + 42 tRNA(Leu) + 38 tRNA(Lys) + 15 tRNA(Met) + 25 tRNA(Phe) + 18 tRNA(Pro) + 31 tRNA(Ser) + 29 tRNA(Thr) + 15 tRNA(Trp) + 24 tRNA(Tyr) + 27 tRNA(Val) + YGL055W_peptide in the cytoplasm. r_YGL055W_peptide_translation, no gene assigned.
- 4718 H2O + 2359 ATP + 2359 GTP + 102 Ala-tRNA(Ala) + 66 Arg-tRNA(Arg) + 46 Asn-tRNA(Asn) + 77 Asp-tRNA(Asp) + 12 Cys-tRNA(Cys) + 50 Gln-tRNA(Gln) + 75 Glu-tRNA(Glu) + 90 Gly-tRNA(Gly) + 29 His-tRNA(His) + 72 Ile-tRNA(Ile) + 104 Leu-tRNA(Leu) + 65 Lys-tRNA(Lys) + 27 Met-tRNA(Met) + 47 Phe-tRNA(Phe) + 55 Pro-tRNA(Pro) + 60 Ser-tRNA(Ser) + 63 Thr-tRNA(Thr) + 8 Trp-tRNA(Trp) + 31 Tyr-tRNA(Tyr) + 100 Val-tRNA(Val) → 4718 H+ + 4718 phosphate + 2359 ADP + 2359 GDP + 102 tRNA(Ala) + 66 tRNA(Arg) + 46 tRNA(Asn) + 77 tRNA(Asp) + 12 tRNA(Cys) + 50 tRNA(Gln) + 75 tRNA(Glu) + 90 tRNA(Gly) + 29 tRNA(His) + 72 tRNA(Ile) + 104 tRNA(Leu) + 65 tRNA(Lys) + 27 tRNA(Met) + 47 tRNA(Phe) + 55 tRNA(Pro) + 60 tRNA(Ser) + 63 tRNA(Thr) + 8 tRNA(Trp) + 31 tRNA(Tyr) + 100 tRNA(Val) + YGL062W_peptide in the cytoplasm. r_YGL062W_peptide_translation, no gene assigned.
- 1486 H2O + 743 ATP + 743 GTP + 27 Ala-tRNA(Ala) + 28 Arg-tRNA(Arg) + 16 Asn-tRNA(Asn) + 15 Asp-tRNA(Asp) + 11 Cys-tRNA(Cys) + 18 Gln-tRNA(Gln) + 20 Glu-tRNA(Glu) + 26 Gly-tRNA(Gly) + 11 His-tRNA(His) + 20 Ile-tRNA(Ile) + 40 Leu-tRNA(Leu) + 16 Lys-tRNA(Lys) + 10 Met-tRNA(Met) + 15 Phe-tRNA(Phe) + 21 Pro-tRNA(Pro) + 21 Ser-tRNA(Ser) + 17 Thr-tRNA(Thr) + 5 Trp-tRNA(Trp) + 14 Tyr-tRNA(Tyr) + 20 Val-tRNA(Val) → 1486 H+ + 1486 phosphate + 743 ADP + 743 GDP + 27 tRNA(Ala) + 28 tRNA(Arg) + 16 tRNA(Asn) + 15 tRNA(Asp) + 11 tRNA(Cys) + 18 tRNA(Gln) + 20 tRNA(Glu) + 26 tRNA(Gly) + 11 tRNA(His) + 20 tRNA(Ile) + 40 tRNA(Leu) + 16 tRNA(Lys) + 10 tRNA(Met) + 15 tRNA(Phe) + 21 tRNA(Pro) + 21 tRNA(Ser) + 17 tRNA(Thr) + 5 tRNA(Trp) + 14 tRNA(Tyr) + 20 tRNA(Val) + YGL063W_peptide in the cytoplasm. r_YGL063W_peptide_translation, no gene assigned.
- 2018 H2O + 1009 ATP + 1009 GTP + 30 Ala-tRNA(Ala) + 15 Arg-tRNA(Arg) + 25 Asn-tRNA(Asn) + 22 Asp-tRNA(Asp) + 6 Cys-tRNA(Cys) + 19 Gln-tRNA(Gln) + 37 Glu-tRNA(Glu) + 22 Gly-tRNA(Gly) + 10 His-tRNA(His) + 43 Ile-tRNA(Ile) + 53 Leu-tRNA(Leu) + 37 Lys-tRNA(Lys) + 9 Met-tRNA(Met) + 37 Phe-tRNA(Phe) + 19 Pro-tRNA(Pro) + 32 Ser-tRNA(Ser) + 23 Thr-tRNA(Thr) + 7 Trp-tRNA(Trp) + 25 Tyr-tRNA(Tyr) + 33 Val-tRNA(Val) → 2018 H+ + 2018 phosphate + 1009 ADP + 1009 GDP + 30 tRNA(Ala) + 15 tRNA(Arg) + 25 tRNA(Asn) + 22 tRNA(Asp) + 6 tRNA(Cys) + 19 tRNA(Gln) + 37 tRNA(Glu) + 22 tRNA(Gly) + 10 tRNA(His) + 43 tRNA(Ile) + 53 tRNA(Leu) + 37 tRNA(Lys) + 9 tRNA(Met) + 37 tRNA(Phe) + 19 tRNA(Pro) + 32 tRNA(Ser) + 23 tRNA(Thr) + 7 tRNA(Trp) + 25 tRNA(Tyr) + 33 tRNA(Val) + YGL065C_peptide in the cytoplasm. r_YGL065C_peptide_translation, no gene assigned.
- 1542 H2O + 771 ATP + 771 GTP + 16 Ala-tRNA(Ala) + 16 Arg-tRNA(Arg) + 27 Asn-tRNA(Asn) + 20 Asp-tRNA(Asp) + 13 Cys-tRNA(Cys) + 10 Gln-tRNA(Gln) + 23 Glu-tRNA(Glu) + 20 Gly-tRNA(Gly) + 6 His-tRNA(His) + 29 Ile-tRNA(Ile) + 33 Leu-tRNA(Leu) + 23 Lys-tRNA(Lys) + 5 Met-tRNA(Met) + 23 Phe-tRNA(Phe) + 17 Pro-tRNA(Pro) + 35 Ser-tRNA(Ser) + 26 Thr-tRNA(Thr) + 5 Trp-tRNA(Trp) + 16 Tyr-tRNA(Tyr) + 22 Val-tRNA(Val) → 1542 H+ + 1542 phosphate + 771 ADP + 771 GDP + 16 tRNA(Ala) + 16 tRNA(Arg) + 27 tRNA(Asn) + 20 tRNA(Asp) + 13 tRNA(Cys) + 10 tRNA(Gln) + 23 tRNA(Glu) + 20 tRNA(Gly) + 6 tRNA(His) + 29 tRNA(Ile) + 33 tRNA(Leu) + 23 tRNA(Lys) + 5 tRNA(Met) + 23 tRNA(Phe) + 17 tRNA(Pro) + 35 tRNA(Ser) + 26 tRNA(Thr) + 5 tRNA(Trp) + 16 tRNA(Tyr) + 22 tRNA(Val) + YGL067W_peptide in the cytoplasm. r_YGL067W_peptide_translation, no gene assigned.
- 2258 H2O + 1129 ATP + 1129 GTP + 46 Ala-tRNA(Ala) + 12 Arg-tRNA(Arg) + 23 Asn-tRNA(Asn) + 17 Asp-tRNA(Asp) + 16 Cys-tRNA(Cys) + 9 Gln-tRNA(Gln) + 23 Glu-tRNA(Glu) + 43 Gly-tRNA(Gly) + 14 His-tRNA(His) + 45 Ile-tRNA(Ile) + 54 Leu-tRNA(Leu) + 24 Lys-tRNA(Lys) + 16 Met-tRNA(Met) + 43 Phe-tRNA(Phe) + 22 Pro-tRNA(Pro) + 57 Ser-tRNA(Ser) + 28 Thr-tRNA(Thr) + 15 Trp-tRNA(Trp) + 19 Tyr-tRNA(Tyr) + 38 Val-tRNA(Val) → 2258 H+ + 2258 phosphate + 1129 ADP + 1129 GDP + 46 tRNA(Ala) + 12 tRNA(Arg) + 23 tRNA(Asn) + 17 tRNA(Asp) + 16 tRNA(Cys) + 9 tRNA(Gln) + 23 tRNA(Glu) + 43 tRNA(Gly) + 14 tRNA(His) + 45 tRNA(Ile) + 54 tRNA(Leu) + 24 tRNA(Lys) + 16 tRNA(Met) + 43 tRNA(Phe) + 22 tRNA(Pro) + 57 tRNA(Ser) + 28 tRNA(Thr) + 15 tRNA(Trp) + 19 tRNA(Tyr) + 38 tRNA(Val) + YGL077C_peptide in the cytoplasm. r_YGL077C_peptide_translation, no gene assigned.
- 526 H2O + 263 ATP + 263 GTP + 10 Ala-tRNA(Ala) + 3 Arg-tRNA(Arg) + 4 Asn-tRNA(Asn) + 4 Asp-tRNA(Asp) + Cys-tRNA(Cys) + 6 Gln-tRNA(Gln) + 7 Glu-tRNA(Glu) + 7 Gly-tRNA(Gly) + 2 His-tRNA(His) + 7 Ile-tRNA(Ile) + 12 Leu-tRNA(Leu) + 15 Lys-tRNA(Lys) + 4 Met-tRNA(Met) + 9 Phe-tRNA(Phe) + 6 Pro-tRNA(Pro) + 7 Ser-tRNA(Ser) + 11 Thr-tRNA(Thr) + 2 Trp-tRNA(Trp) + 9 Tyr-tRNA(Tyr) + 5 Val-tRNA(Val) → 526 H+ + 526 phosphate + 263 ADP + 263 GDP + 10 tRNA(Ala) + 3 tRNA(Arg) + 4 tRNA(Asn) + 4 tRNA(Asp) + tRNA(Cys) + 6 tRNA(Gln) + 7 tRNA(Glu) + 7 tRNA(Gly) + 2 tRNA(His) + 7 tRNA(Ile) + 12 tRNA(Leu) + 15 tRNA(Lys) + 4 tRNA(Met) + 9 tRNA(Phe) + 6 tRNA(Pro) + 7 tRNA(Ser) + 11 tRNA(Thr) + 2 tRNA(Trp) + 9 tRNA(Tyr) + 5 tRNA(Val) + YGL080W_peptide in the cytoplasm. r_YGL080W_peptide_translation, no gene assigned.
- 2246 H2O + 1123 ATP + 1123 GTP + 36 Ala-tRNA(Ala) + 29 Arg-tRNA(Arg) + 27 Asn-tRNA(Asn) + 20 Asp-tRNA(Asp) + 6 Cys-tRNA(Cys) + 9 Gln-tRNA(Gln) + 18 Glu-tRNA(Glu) + 21 Gly-tRNA(Gly) + 14 His-tRNA(His) + 55 Ile-tRNA(Ile) + 71 Leu-tRNA(Leu) + 28 Lys-tRNA(Lys) + 13 Met-tRNA(Met) + 45 Phe-tRNA(Phe) + 20 Pro-tRNA(Pro) + 44 Ser-tRNA(Ser) + 25 Thr-tRNA(Thr) + 18 Trp-tRNA(Trp) + 28 Tyr-tRNA(Tyr) + 34 Val-tRNA(Val) → 2246 H+ + 2246 phosphate + 1123 ADP + 1123 GDP + 36 tRNA(Ala) + 29 tRNA(Arg) + 27 tRNA(Asn) + 20 tRNA(Asp) + 6 tRNA(Cys) + 9 tRNA(Gln) + 18 tRNA(Glu) + 21 tRNA(Gly) + 14 tRNA(His) + 55 tRNA(Ile) + 71 tRNA(Leu) + 28 tRNA(Lys) + 13 tRNA(Met) + 45 tRNA(Phe) + 20 tRNA(Pro) + 44 tRNA(Ser) + 25 tRNA(Thr) + 18 tRNA(Trp) + 28 tRNA(Tyr) + 34 tRNA(Val) + YGL084C_peptide in the cytoplasm. r_YGL084C_peptide_translation, no gene assigned.
- 1950 H2O + 975 ATP + 975 GTP + 22 Ala-tRNA(Ala) + 20 Arg-tRNA(Arg) + 22 Asn-tRNA(Asn) + 12 Asp-tRNA(Asp) + 11 Cys-tRNA(Cys) + 18 Gln-tRNA(Gln) + 13 Glu-tRNA(Glu) + 35 Gly-tRNA(Gly) + 8 His-tRNA(His) + 62 Ile-tRNA(Ile) + 55 Leu-tRNA(Leu) + 19 Lys-tRNA(Lys) + 15 Met-tRNA(Met) + 27 Phe-tRNA(Phe) + 19 Pro-tRNA(Pro) + 45 Ser-tRNA(Ser) + 25 Thr-tRNA(Thr) + 10 Trp-tRNA(Trp) + 16 Tyr-tRNA(Tyr) + 33 Val-tRNA(Val) → 1950 H+ + 1950 phosphate + 975 ADP + 975 GDP + 22 tRNA(Ala) + 20 tRNA(Arg) + 22 tRNA(Asn) + 12 tRNA(Asp) + 11 tRNA(Cys) + 18 tRNA(Gln) + 13 tRNA(Glu) + 35 tRNA(Gly) + 8 tRNA(His) + 62 tRNA(Ile) + 55 tRNA(Leu) + 19 tRNA(Lys) + 15 tRNA(Met) + 27 tRNA(Phe) + 19 tRNA(Pro) + 45 tRNA(Ser) + 25 tRNA(Thr) + 10 tRNA(Trp) + 16 tRNA(Tyr) + 33 tRNA(Val) + YGL104C_peptide in the cytoplasm. r_YGL104C_peptide_translation, no gene assigned.
- 2010 H2O + 1005 ATP + 1005 GTP + 35 Ala-tRNA(Ala) + 30 Arg-tRNA(Arg) + 22 Asn-tRNA(Asn) + 23 Asp-tRNA(Asp) + 6 Cys-tRNA(Cys) + 15 Gln-tRNA(Gln) + 36 Glu-tRNA(Glu) + 26 Gly-tRNA(Gly) + 8 His-tRNA(His) + 27 Ile-tRNA(Ile) + 55 Leu-tRNA(Leu) + 46 Lys-tRNA(Lys) + 18 Met-tRNA(Met) + 22 Phe-tRNA(Phe) + 18 Pro-tRNA(Pro) + 44 Ser-tRNA(Ser) + 27 Thr-tRNA(Thr) + 4 Trp-tRNA(Trp) + 15 Tyr-tRNA(Tyr) + 25 Val-tRNA(Val) → 2010 H+ + 2010 phosphate + 1005 ADP + 1005 GDP + 35 tRNA(Ala) + 30 tRNA(Arg) + 22 tRNA(Asn) + 23 tRNA(Asp) + 6 tRNA(Cys) + 15 tRNA(Gln) + 36 tRNA(Glu) + 26 tRNA(Gly) + 8 tRNA(His) + 27 tRNA(Ile) + 55 tRNA(Leu) + 46 tRNA(Lys) + 18 tRNA(Met) + 22 tRNA(Phe) + 18 tRNA(Pro) + 44 tRNA(Ser) + 27 tRNA(Thr) + 4 tRNA(Trp) + 15 tRNA(Tyr) + 25 tRNA(Val) + YGL119W_peptide in the cytoplasm. r_YGL119W_peptide_translation, no gene assigned.
- 2406 H2O + 1203 ATP + 1203 GTP + 30 Ala-tRNA(Ala) + 22 Arg-tRNA(Arg) + 37 Asn-tRNA(Asn) + 44 Asp-tRNA(Asp) + 10 Cys-tRNA(Cys) + 27 Gln-tRNA(Gln) + 30 Glu-tRNA(Glu) + 32 Gly-tRNA(Gly) + 17 His-tRNA(His) + 52 Ile-tRNA(Ile) + 60 Leu-tRNA(Leu) + 35 Lys-tRNA(Lys) + 15 Met-tRNA(Met) + 23 Phe-tRNA(Phe) + 37 Pro-tRNA(Pro) + 40 Ser-tRNA(Ser) + 27 Thr-tRNA(Thr) + 13 Trp-tRNA(Trp) + 25 Tyr-tRNA(Tyr) + 25 Val-tRNA(Val) → 2406 H+ + 2406 phosphate + 1203 ADP + 1203 GDP + 30 tRNA(Ala) + 22 tRNA(Arg) + 37 tRNA(Asn) + 44 tRNA(Asp) + 10 tRNA(Cys) + 27 tRNA(Gln) + 30 tRNA(Glu) + 32 tRNA(Gly) + 17 tRNA(His) + 52 tRNA(Ile) + 60 tRNA(Leu) + 35 tRNA(Lys) + 15 tRNA(Met) + 23 tRNA(Phe) + 37 tRNA(Pro) + 40 tRNA(Ser) + 27 tRNA(Thr) + 13 tRNA(Trp) + 25 tRNA(Tyr) + 25 tRNA(Val) + YGL125W_peptide in the cytoplasm. r_YGL125W_peptide_translation, no gene assigned.
- 2470 H2O + 1235 ATP + 1235 GTP + 29 Ala-tRNA(Ala) + 27 Arg-tRNA(Arg) + 15 Asn-tRNA(Asn) + 26 Asp-tRNA(Asp) + 4 Cys-tRNA(Cys) + 13 Gln-tRNA(Gln) + 32 Glu-tRNA(Glu) + 22 Gly-tRNA(Gly) + 17 His-tRNA(His) + 44 Ile-tRNA(Ile) + 89 Leu-tRNA(Leu) + 35 Lys-tRNA(Lys) + 11 Met-tRNA(Met) + 65 Phe-tRNA(Phe) + 33 Pro-tRNA(Pro) + 52 Ser-tRNA(Ser) + 28 Thr-tRNA(Thr) + 15 Trp-tRNA(Trp) + 32 Tyr-tRNA(Tyr) + 28 Val-tRNA(Val) → 2470 H+ + 2470 phosphate + 1235 ADP + 1235 GDP + 29 tRNA(Ala) + 27 tRNA(Arg) + 15 tRNA(Asn) + 26 tRNA(Asp) + 4 tRNA(Cys) + 13 tRNA(Gln) + 32 tRNA(Glu) + 22 tRNA(Gly) + 17 tRNA(His) + 44 tRNA(Ile) + 89 tRNA(Leu) + 35 tRNA(Lys) + 11 tRNA(Met) + 65 tRNA(Phe) + 33 tRNA(Pro) + 52 tRNA(Ser) + 28 tRNA(Thr) + 15 tRNA(Trp) + 32 tRNA(Tyr) + 28 tRNA(Val) + YGL142C_peptide in the cytoplasm. r_YGL142C_peptide_translation, no gene assigned.
- 1510 H2O + 755 ATP + 755 GTP + 28 Ala-tRNA(Ala) + 22 Arg-tRNA(Arg) + 13 Asn-tRNA(Asn) + 20 Asp-tRNA(Asp) + 5 Cys-tRNA(Cys) + 13 Gln-tRNA(Gln) + 25 Glu-tRNA(Glu) + 36 Gly-tRNA(Gly) + 8 His-tRNA(His) + 24 Ile-tRNA(Ile) + 20 Leu-tRNA(Leu) + 24 Lys-tRNA(Lys) + 12 Met-tRNA(Met) + 17 Phe-tRNA(Phe) + 21 Pro-tRNA(Pro) + 31 Ser-tRNA(Ser) + 24 Thr-tRNA(Thr) + 8 Tyr-tRNA(Tyr) + 26 Val-tRNA(Val) → 1510 H+ + 1510 phosphate + 755 ADP + 755 GDP + 28 tRNA(Ala) + 22 tRNA(Arg) + 13 tRNA(Asn) + 20 tRNA(Asp) + 5 tRNA(Cys) + 13 tRNA(Gln) + 25 tRNA(Glu) + 36 tRNA(Gly) + 8 tRNA(His) + 24 tRNA(Ile) + 20 tRNA(Leu) + 24 tRNA(Lys) + 12 tRNA(Met) + 17 tRNA(Phe) + 21 tRNA(Pro) + 31 tRNA(Ser) + 24 tRNA(Thr) + 8 tRNA(Tyr) + 26 tRNA(Val) + YGL148W_peptide in the cytoplasm. r_YGL148W_peptide_translation, no gene assigned.
- 1094 H2O + 547 ATP + 547 GTP + 12 Ala-tRNA(Ala) + 8 Arg-tRNA(Arg) + 14 Asn-tRNA(Asn) + 15 Asp-tRNA(Asp) + 8 Cys-tRNA(Cys) + 8 Gln-tRNA(Gln) + 20 Glu-tRNA(Glu) + 16 Gly-tRNA(Gly) + 2 His-tRNA(His) + 20 Ile-tRNA(Ile) + 29 Leu-tRNA(Leu) + 15 Lys-tRNA(Lys) + 7 Met-tRNA(Met) + 23 Phe-tRNA(Phe) + 10 Pro-tRNA(Pro) + 23 Ser-tRNA(Ser) + 17 Thr-tRNA(Thr) + 3 Trp-tRNA(Trp) + 7 Tyr-tRNA(Tyr) + 16 Val-tRNA(Val) → 1094 H+ + 1094 phosphate + 547 ADP + 547 GDP + 12 tRNA(Ala) + 8 tRNA(Arg) + 14 tRNA(Asn) + 15 tRNA(Asp) + 8 tRNA(Cys) + 8 tRNA(Gln) + 20 tRNA(Glu) + 16 tRNA(Gly) + 2 tRNA(His) + 20 tRNA(Ile) + 29 tRNA(Leu) + 15 tRNA(Lys) + 7 tRNA(Met) + 23 tRNA(Phe) + 10 tRNA(Pro) + 23 tRNA(Ser) + 17 tRNA(Thr) + 3 tRNA(Trp) + 7 tRNA(Tyr) + 16 tRNA(Val) + YGL154C_peptide in the cytoplasm. r_YGL154C_peptide_translation, no gene assigned.
- 4338 H2O + 2169 ATP + 2169 GTP + 47 Ala-tRNA(Ala) + 48 Arg-tRNA(Arg) + 57 Asn-tRNA(Asn) + 70 Asp-tRNA(Asp) + 17 Cys-tRNA(Cys) + 44 Gln-tRNA(Gln) + 65 Glu-tRNA(Glu) + 65 Gly-tRNA(Gly) + 27 His-tRNA(His) + 63 Ile-tRNA(Ile) + 87 Leu-tRNA(Leu) + 84 Lys-tRNA(Lys) + 20 Met-tRNA(Met) + 59 Phe-tRNA(Phe) + 47 Pro-tRNA(Pro) + 89 Ser-tRNA(Ser) + 59 Thr-tRNA(Thr) + 26 Trp-tRNA(Trp) + 46 Tyr-tRNA(Tyr) + 64 Val-tRNA(Val) → 4338 H+ + 4338 phosphate + 2169 ADP + 2169 GDP + 47 tRNA(Ala) + 48 tRNA(Arg) + 57 tRNA(Asn) + 70 tRNA(Asp) + 17 tRNA(Cys) + 44 tRNA(Gln) + 65 tRNA(Glu) + 65 tRNA(Gly) + 27 tRNA(His) + 63 tRNA(Ile) + 87 tRNA(Leu) + 84 tRNA(Lys) + 20 tRNA(Met) + 59 tRNA(Phe) + 47 tRNA(Pro) + 89 tRNA(Ser) + 59 tRNA(Thr) + 26 tRNA(Trp) + 46 tRNA(Tyr) + 64 tRNA(Val) + YGL156W_peptide in the cytoplasm. r_YGL156W_peptide_translation, no gene assigned.
- 3806 H2O + 1903 ATP + 1903 GTP + 60 Ala-tRNA(Ala) + 35 Arg-tRNA(Arg) + 58 Asn-tRNA(Asn) + 57 Asp-tRNA(Asp) + 14 Cys-tRNA(Cys) + 22 Gln-tRNA(Gln) + 58 Glu-tRNA(Glu) + 55 Gly-tRNA(Gly) + 13 His-tRNA(His) + 74 Ile-tRNA(Ile) + 105 Leu-tRNA(Leu) + 63 Lys-tRNA(Lys) + 32 Met-tRNA(Met) + 43 Phe-tRNA(Phe) + 35 Pro-tRNA(Pro) + 75 Ser-tRNA(Ser) + 66 Thr-tRNA(Thr) + 4 Trp-tRNA(Trp) + 12 Tyr-tRNA(Tyr) + 70 Val-tRNA(Val) → 3806 H+ + 3806 phosphate + 1903 ADP + 1903 GDP + 60 tRNA(Ala) + 35 tRNA(Arg) + 58 tRNA(Asn) + 57 tRNA(Asp) + 14 tRNA(Cys) + 22 tRNA(Gln) + 58 tRNA(Glu) + 55 tRNA(Gly) + 13 tRNA(His) + 74 tRNA(Ile) + 105 tRNA(Leu) + 63 tRNA(Lys) + 32 tRNA(Met) + 43 tRNA(Phe) + 35 tRNA(Pro) + 75 tRNA(Ser) + 66 tRNA(Thr) + 4 tRNA(Trp) + 12 tRNA(Tyr) + 70 tRNA(Val) + YGL167C_peptide in the cytoplasm. r_YGL167C_peptide_translation, no gene assigned.
- 1710 H2O + 855 ATP + 855 GTP + 33 Ala-tRNA(Ala) + 21 Arg-tRNA(Arg) + 21 Asn-tRNA(Asn) + 24 Asp-tRNA(Asp) + 5 Cys-tRNA(Cys) + 7 Gln-tRNA(Gln) + 26 Glu-tRNA(Glu) + 25 Gly-tRNA(Gly) + 9 His-tRNA(His) + 33 Ile-tRNA(Ile) + 47 Leu-tRNA(Leu) + 28 Lys-tRNA(Lys) + 6 Met-tRNA(Met) + 14 Phe-tRNA(Phe) + 29 Pro-tRNA(Pro) + 35 Ser-tRNA(Ser) + 27 Thr-tRNA(Thr) + 2 Trp-tRNA(Trp) + 8 Tyr-tRNA(Tyr) + 27 Val-tRNA(Val) → 1710 H+ + 1710 phosphate + 855 ADP + 855 GDP + 33 tRNA(Ala) + 21 tRNA(Arg) + 21 tRNA(Asn) + 24 tRNA(Asp) + 5 tRNA(Cys) + 7 tRNA(Gln) + 26 tRNA(Glu) + 25 tRNA(Gly) + 9 tRNA(His) + 33 tRNA(Ile) + 47 tRNA(Leu) + 28 tRNA(Lys) + 6 tRNA(Met) + 14 tRNA(Phe) + 29 tRNA(Pro) + 35 tRNA(Ser) + 27 tRNA(Thr) + 2 tRNA(Trp) + 8 tRNA(Tyr) + 27 tRNA(Val) + YGL169W_peptide in the cytoplasm. r_YGL169W_peptide_translation, no gene assigned.
- 1866 H2O + 933 ATP + 933 GTP + 19 Ala-tRNA(Ala) + 20 Arg-tRNA(Arg) + 32 Asn-tRNA(Asn) + 31 Asp-tRNA(Asp) + 10 Cys-tRNA(Cys) + 15 Gln-tRNA(Gln) + 18 Glu-tRNA(Glu) + 26 Gly-tRNA(Gly) + 12 His-tRNA(His) + 23 Ile-tRNA(Ile) + 54 Leu-tRNA(Leu) + 32 Lys-tRNA(Lys) + 11 Met-tRNA(Met) + 18 Phe-tRNA(Phe) + 21 Pro-tRNA(Pro) + 40 Ser-tRNA(Ser) + 28 Thr-tRNA(Thr) + 3 Trp-tRNA(Trp) + 12 Tyr-tRNA(Tyr) + 41 Val-tRNA(Val) → 1866 H+ + 1866 phosphate + 933 ADP + 933 GDP + 19 tRNA(Ala) + 20 tRNA(Arg) + 32 tRNA(Asn) + 31 tRNA(Asp) + 10 tRNA(Cys) + 15 tRNA(Gln) + 18 tRNA(Glu) + 26 tRNA(Gly) + 12 tRNA(His) + 23 tRNA(Ile) + 54 tRNA(Leu) + 32 tRNA(Lys) + 11 tRNA(Met) + 18 tRNA(Phe) + 21 tRNA(Pro) + 40 tRNA(Ser) + 28 tRNA(Thr) + 3 tRNA(Trp) + 12 tRNA(Tyr) + 41 tRNA(Val) + YGL184C_peptide in the cytoplasm. r_YGL184C_peptide_translation, no gene assigned.
- 2322 H2O + 1161 ATP + 1161 GTP + 40 Ala-tRNA(Ala) + 21 Arg-tRNA(Arg) + 20 Asn-tRNA(Asn) + 15 Asp-tRNA(Asp) + 13 Cys-tRNA(Cys) + 9 Gln-tRNA(Gln) + 23 Glu-tRNA(Glu) + 47 Gly-tRNA(Gly) + 10 His-tRNA(His) + 43 Ile-tRNA(Ile) + 55 Leu-tRNA(Leu) + 28 Lys-tRNA(Lys) + 17 Met-tRNA(Met) + 39 Phe-tRNA(Phe) + 17 Pro-tRNA(Pro) + 55 Ser-tRNA(Ser) + 33 Thr-tRNA(Thr) + 18 Trp-tRNA(Trp) + 25 Tyr-tRNA(Tyr) + 52 Val-tRNA(Val) → 2322 H+ + 2322 phosphate + 1161 ADP + 1161 GDP + 40 tRNA(Ala) + 21 tRNA(Arg) + 20 tRNA(Asn) + 15 tRNA(Asp) + 13 tRNA(Cys) + 9 tRNA(Gln) + 23 tRNA(Glu) + 47 tRNA(Gly) + 10 tRNA(His) + 43 tRNA(Ile) + 55 tRNA(Leu) + 28 tRNA(Lys) + 17 tRNA(Met) + 39 tRNA(Phe) + 17 tRNA(Pro) + 55 tRNA(Ser) + 33 tRNA(Thr) + 18 tRNA(Trp) + 25 tRNA(Tyr) + 52 tRNA(Val) + YGL186C_peptide in the cytoplasm. r_YGL186C_peptide_translation, no gene assigned.
- 626 H2O + 313 ATP + 313 GTP + 7 Ala-tRNA(Ala) + 8 Arg-tRNA(Arg) + 5 Asn-tRNA(Asn) + 10 Asp-tRNA(Asp) + 4 Cys-tRNA(Cys) + 5 Gln-tRNA(Gln) + 9 Glu-tRNA(Glu) + 13 Gly-tRNA(Gly) + 4 His-tRNA(His) + 7 Ile-tRNA(Ile) + 16 Leu-tRNA(Leu) + 10 Lys-tRNA(Lys) + 4 Met-tRNA(Met) + 3 Phe-tRNA(Phe) + 11 Pro-tRNA(Pro) + 10 Ser-tRNA(Ser) + 12 Thr-tRNA(Thr) + 2 Trp-tRNA(Trp) + 5 Tyr-tRNA(Tyr) + 11 Val-tRNA(Val) → 626 H+ + 626 phosphate + 313 ADP + 313 GDP + 7 tRNA(Ala) + 8 tRNA(Arg) + 5 tRNA(Asn) + 10 tRNA(Asp) + 4 tRNA(Cys) + 5 tRNA(Gln) + 9 tRNA(Glu) + 13 tRNA(Gly) + 4 tRNA(His) + 7 tRNA(Ile) + 16 tRNA(Leu) + 10 tRNA(Lys) + 4 tRNA(Met) + 3 tRNA(Phe) + 11 tRNA(Pro) + 10 tRNA(Ser) + 12 tRNA(Thr) + 2 tRNA(Trp) + 5 tRNA(Tyr) + 11 tRNA(Val) + YGL187C_peptide in the cytoplasm. r_YGL187C_peptide_translation, no gene assigned.
- 522 H2O + 261 ATP + 261 GTP + 13 Ala-tRNA(Ala) + 6 Arg-tRNA(Arg) + 6 Asn-tRNA(Asn) + 8 Asp-tRNA(Asp) + Cys-tRNA(Cys) + 2 Gln-tRNA(Gln) + 9 Glu-tRNA(Glu) + 3 Gly-tRNA(Gly) + 7 His-tRNA(His) + 4 Ile-tRNA(Ile) + 7 Leu-tRNA(Leu) + 12 Lys-tRNA(Lys) + 5 Met-tRNA(Met) + 8 Phe-tRNA(Phe) + 10 Pro-tRNA(Pro) + 7 Ser-tRNA(Ser) + 5 Thr-tRNA(Thr) + 5 Trp-tRNA(Trp) + 3 Tyr-tRNA(Tyr) + 9 Val-tRNA(Val) → 522 H+ + 522 phosphate + 261 ADP + 261 GDP + 13 tRNA(Ala) + 6 tRNA(Arg) + 6 tRNA(Asn) + 8 tRNA(Asp) + tRNA(Cys) + 2 tRNA(Gln) + 9 tRNA(Glu) + 3 tRNA(Gly) + 7 tRNA(His) + 4 tRNA(Ile) + 7 tRNA(Leu) + 12 tRNA(Lys) + 5 tRNA(Met) + 8 tRNA(Phe) + 10 tRNA(Pro) + 7 tRNA(Ser) + 5 tRNA(Thr) + 5 tRNA(Trp) + 3 tRNA(Tyr) + 9 tRNA(Val) + YGL191W_peptide in the cytoplasm. r_YGL191W_peptide_translation, no gene assigned.
- 1718 H2O + 859 ATP + 859 GTP + 20 Ala-tRNA(Ala) + 15 Arg-tRNA(Arg) + 23 Asn-tRNA(Asn) + 18 Asp-tRNA(Asp) + 13 Cys-tRNA(Cys) + 16 Gln-tRNA(Gln) + 26 Glu-tRNA(Glu) + 24 Gly-tRNA(Gly) + 11 His-tRNA(His) + 20 Ile-tRNA(Ile) + 47 Leu-tRNA(Leu) + 30 Lys-tRNA(Lys) + 8 Met-tRNA(Met) + 19 Phe-tRNA(Phe) + 19 Pro-tRNA(Pro) + 40 Ser-tRNA(Ser) + 28 Thr-tRNA(Thr) + 5 Trp-tRNA(Trp) + 13 Tyr-tRNA(Tyr) + 34 Val-tRNA(Val) → 1718 H+ + 1718 phosphate + 859 ADP + 859 GDP + 20 tRNA(Ala) + 15 tRNA(Arg) + 23 tRNA(Asn) + 18 tRNA(Asp) + 13 tRNA(Cys) + 16 tRNA(Gln) + 26 tRNA(Glu) + 24 tRNA(Gly) + 11 tRNA(His) + 20 tRNA(Ile) + 47 tRNA(Leu) + 30 tRNA(Lys) + 8 tRNA(Met) + 19 tRNA(Phe) + 19 tRNA(Pro) + 40 tRNA(Ser) + 28 tRNA(Thr) + 5 tRNA(Trp) + 13 tRNA(Tyr) + 34 tRNA(Val) + YGL196W_peptide in the cytoplasm. r_YGL196W_peptide_translation, no gene assigned.
- 2006 H2O + 1003 ATP + 1003 GTP + 33 Ala-tRNA(Ala) + 16 Arg-tRNA(Arg) + 21 Asn-tRNA(Asn) + 32 Asp-tRNA(Asp) + 4 Cys-tRNA(Cys) + 18 Gln-tRNA(Gln) + 30 Glu-tRNA(Glu) + 30 Gly-tRNA(Gly) + 10 His-tRNA(His) + 32 Ile-tRNA(Ile) + 48 Leu-tRNA(Leu) + 37 Lys-tRNA(Lys) + 7 Met-tRNA(Met) + 25 Phe-tRNA(Phe) + 39 Pro-tRNA(Pro) + 37 Ser-tRNA(Ser) + 28 Thr-tRNA(Thr) + 8 Trp-tRNA(Trp) + 22 Tyr-tRNA(Tyr) + 24 Val-tRNA(Val) → 2006 H+ + 2006 phosphate + 1003 ADP + 1003 GDP + 33 tRNA(Ala) + 16 tRNA(Arg) + 21 tRNA(Asn) + 32 tRNA(Asp) + 4 tRNA(Cys) + 18 tRNA(Gln) + 30 tRNA(Glu) + 30 tRNA(Gly) + 10 tRNA(His) + 32 tRNA(Ile) + 48 tRNA(Leu) + 37 tRNA(Lys) + 7 tRNA(Met) + 25 tRNA(Phe) + 39 tRNA(Pro) + 37 tRNA(Ser) + 28 tRNA(Thr) + 8 tRNA(Trp) + 22 tRNA(Tyr) + 24 tRNA(Val) + YGL202W_peptide in the cytoplasm. r_YGL202W_peptide_translation, no gene assigned.
- 2998 H2O + 1499 ATP + 1499 GTP + 47 Ala-tRNA(Ala) + 35 Arg-tRNA(Arg) + 31 Asn-tRNA(Asn) + 55 Asp-tRNA(Asp) + 8 Cys-tRNA(Cys) + 31 Gln-tRNA(Gln) + 29 Glu-tRNA(Glu) + 50 Gly-tRNA(Gly) + 15 His-tRNA(His) + 48 Ile-tRNA(Ile) + 75 Leu-tRNA(Leu) + 56 Lys-tRNA(Lys) + 16 Met-tRNA(Met) + 34 Phe-tRNA(Phe) + 26 Pro-tRNA(Pro) + 57 Ser-tRNA(Ser) + 46 Thr-tRNA(Thr) + 9 Trp-tRNA(Trp) + 31 Tyr-tRNA(Tyr) + 50 Val-tRNA(Val) → 2998 H+ + 2998 phosphate + 1499 ADP + 1499 GDP + 47 tRNA(Ala) + 35 tRNA(Arg) + 31 tRNA(Asn) + 55 tRNA(Asp) + 8 tRNA(Cys) + 31 tRNA(Gln) + 29 tRNA(Glu) + 50 tRNA(Gly) + 15 tRNA(His) + 48 tRNA(Ile) + 75 tRNA(Leu) + 56 tRNA(Lys) + 16 tRNA(Met) + 34 tRNA(Phe) + 26 tRNA(Pro) + 57 tRNA(Ser) + 46 tRNA(Thr) + 9 tRNA(Trp) + 31 tRNA(Tyr) + 50 tRNA(Val) + YGL205W_peptide in the cytoplasm. r_YGL205W_peptide_translation, no gene assigned.
- 1126 H2O + 563 ATP + 563 GTP + 16 Ala-tRNA(Ala) + 11 Arg-tRNA(Arg) + 17 Asn-tRNA(Asn) + 20 Asp-tRNA(Asp) + 5 Cys-tRNA(Cys) + 10 Gln-tRNA(Gln) + 16 Glu-tRNA(Glu) + 12 Gly-tRNA(Gly) + 10 His-tRNA(His) + 20 Ile-tRNA(Ile) + 36 Leu-tRNA(Leu) + 19 Lys-tRNA(Lys) + 7 Met-tRNA(Met) + 12 Phe-tRNA(Phe) + 11 Pro-tRNA(Pro) + 16 Ser-tRNA(Ser) + 15 Thr-tRNA(Thr) + Trp-tRNA(Trp) + 12 Tyr-tRNA(Tyr) + 15 Val-tRNA(Val) → 1126 H+ + 1126 phosphate + 563 ADP + 563 GDP + 16 tRNA(Ala) + 11 tRNA(Arg) + 17 tRNA(Asn) + 20 tRNA(Asp) + 5 tRNA(Cys) + 10 tRNA(Gln) + 16 tRNA(Glu) + 12 tRNA(Gly) + 10 tRNA(His) + 20 tRNA(Ile) + 36 tRNA(Leu) + 19 tRNA(Lys) + 7 tRNA(Met) + 12 tRNA(Phe) + 11 tRNA(Pro) + 16 tRNA(Ser) + 15 tRNA(Thr) + tRNA(Trp) + 12 tRNA(Tyr) + 15 tRNA(Val) + YGL224C_peptide in the cytoplasm. r_YGL224C_peptide_translation, no gene assigned.
- 1354 H2O + 677 ATP + 677 GTP + 29 Ala-tRNA(Ala) + 7 Arg-tRNA(Arg) + 20 Asn-tRNA(Asn) + 8 Asp-tRNA(Asp) + 6 Cys-tRNA(Cys) + 8 Gln-tRNA(Gln) + 5 Glu-tRNA(Glu) + 19 Gly-tRNA(Gly) + 2 His-tRNA(His) + 28 Ile-tRNA(Ile) + 41 Leu-tRNA(Leu) + 17 Lys-tRNA(Lys) + 13 Met-tRNA(Met) + 26 Phe-tRNA(Phe) + 9 Pro-tRNA(Pro) + 37 Ser-tRNA(Ser) + 20 Thr-tRNA(Thr) + 6 Trp-tRNA(Trp) + 11 Tyr-tRNA(Tyr) + 26 Val-tRNA(Val) → 1354 H+ + 1354 phosphate + 677 ADP + 677 GDP + 29 tRNA(Ala) + 7 tRNA(Arg) + 20 tRNA(Asn) + 8 tRNA(Asp) + 6 tRNA(Cys) + 8 tRNA(Gln) + 5 tRNA(Glu) + 19 tRNA(Gly) + 2 tRNA(His) + 28 tRNA(Ile) + 41 tRNA(Leu) + 17 tRNA(Lys) + 13 tRNA(Met) + 26 tRNA(Phe) + 9 tRNA(Pro) + 37 tRNA(Ser) + 20 tRNA(Thr) + 6 tRNA(Trp) + 11 tRNA(Tyr) + 26 tRNA(Val) + YGL225W_peptide in the cytoplasm. r_YGL225W_peptide_translation, no gene assigned.
- 3214 H2O + 1607 ATP + 1607 GTP + 68 Ala-tRNA(Ala) + 28 Arg-tRNA(Arg) + 33 Asn-tRNA(Asn) + 55 Asp-tRNA(Asp) + 6 Cys-tRNA(Cys) + 33 Gln-tRNA(Gln) + 38 Glu-tRNA(Glu) + 76 Gly-tRNA(Gly) + 17 His-tRNA(His) + 53 Ile-tRNA(Ile) + 69 Leu-tRNA(Leu) + 38 Lys-tRNA(Lys) + 18 Met-tRNA(Met) + 30 Phe-tRNA(Phe) + 40 Pro-tRNA(Pro) + 48 Ser-tRNA(Ser) + 50 Thr-tRNA(Thr) + 6 Trp-tRNA(Trp) + 18 Tyr-tRNA(Tyr) + 79 Val-tRNA(Val) → 3214 H+ + 3214 phosphate + 1607 ADP + 1607 GDP + 68 tRNA(Ala) + 28 tRNA(Arg) + 33 tRNA(Asn) + 55 tRNA(Asp) + 6 tRNA(Cys) + 33 tRNA(Gln) + 38 tRNA(Glu) + 76 tRNA(Gly) + 17 tRNA(His) + 53 tRNA(Ile) + 69 tRNA(Leu) + 38 tRNA(Lys) + 18 tRNA(Met) + 30 tRNA(Phe) + 40 tRNA(Pro) + 48 tRNA(Ser) + 50 tRNA(Thr) + 6 tRNA(Trp) + 18 tRNA(Tyr) + 79 tRNA(Val) + YGL234W_peptide in the cytoplasm. r_YGL234W_peptide_translation, no gene assigned.
- 2838 H2O + 1419 ATP + 1419 GTP + 52 Ala-tRNA(Ala) + 36 Arg-tRNA(Arg) + 36 Asn-tRNA(Asn) + 64 Asp-tRNA(Asp) + 7 Cys-tRNA(Cys) + 16 Gln-tRNA(Gln) + 44 Glu-tRNA(Glu) + 36 Gly-tRNA(Gly) + 14 His-tRNA(His) + 48 Ile-tRNA(Ile) + 60 Leu-tRNA(Leu) + 72 Lys-tRNA(Lys) + 17 Met-tRNA(Met) + 28 Phe-tRNA(Phe) + 30 Pro-tRNA(Pro) + 28 Ser-tRNA(Ser) + 36 Thr-tRNA(Thr) + 12 Trp-tRNA(Trp) + 23 Tyr-tRNA(Tyr) + 50 Val-tRNA(Val) → 2838 H+ + 2838 phosphate + 1419 ADP + 1419 GDP + 52 tRNA(Ala) + 36 tRNA(Arg) + 36 tRNA(Asn) + 64 tRNA(Asp) + 7 tRNA(Cys) + 16 tRNA(Gln) + 44 tRNA(Glu) + 36 tRNA(Gly) + 14 tRNA(His) + 48 tRNA(Ile) + 60 tRNA(Leu) + 72 tRNA(Lys) + 17 tRNA(Met) + 28 tRNA(Phe) + 30 tRNA(Pro) + 28 tRNA(Ser) + 36 tRNA(Thr) + 12 tRNA(Trp) + 23 tRNA(Tyr) + 50 tRNA(Val) + YGL245W_peptide in the cytoplasm. r_YGL245W_peptide_translation, no gene assigned.
- 1482 H2O + 741 ATP + 741 GTP + 11 Ala-tRNA(Ala) + 16 Arg-tRNA(Arg) + 16 Asn-tRNA(Asn) + 18 Asp-tRNA(Asp) + 7 Cys-tRNA(Cys) + 12 Gln-tRNA(Gln) + 33 Glu-tRNA(Glu) + 24 Gly-tRNA(Gly) + 13 His-tRNA(His) + 28 Ile-tRNA(Ile) + 43 Leu-tRNA(Leu) + 25 Lys-tRNA(Lys) + 5 Met-tRNA(Met) + 15 Phe-tRNA(Phe) + 19 Pro-tRNA(Pro) + 26 Ser-tRNA(Ser) + 19 Thr-tRNA(Thr) + 4 Trp-tRNA(Trp) + 13 Tyr-tRNA(Tyr) + 23 Val-tRNA(Val) → 1482 H+ + 1482 phosphate + 741 ADP + 741 GDP + 11 tRNA(Ala) + 16 tRNA(Arg) + 16 tRNA(Asn) + 18 tRNA(Asp) + 7 tRNA(Cys) + 12 tRNA(Gln) + 33 tRNA(Glu) + 24 tRNA(Gly) + 13 tRNA(His) + 28 tRNA(Ile) + 43 tRNA(Leu) + 25 tRNA(Lys) + 5 tRNA(Met) + 15 tRNA(Phe) + 19 tRNA(Pro) + 26 tRNA(Ser) + 19 tRNA(Thr) + 4 tRNA(Trp) + 13 tRNA(Tyr) + 23 tRNA(Val) + YGL248W_peptide in the cytoplasm. r_YGL248W_peptide_translation, no gene assigned.
- 1950 H2O + 975 ATP + 975 GTP + 34 Ala-tRNA(Ala) + 19 Arg-tRNA(Arg) + 19 Asn-tRNA(Asn) + 34 Asp-tRNA(Asp) + 4 Cys-tRNA(Cys) + 22 Gln-tRNA(Gln) + 32 Glu-tRNA(Glu) + 41 Gly-tRNA(Gly) + 5 His-tRNA(His) + 40 Ile-tRNA(Ile) + 35 Leu-tRNA(Leu) + 35 Lys-tRNA(Lys) + 14 Met-tRNA(Met) + 24 Phe-tRNA(Phe) + 29 Pro-tRNA(Pro) + 25 Ser-tRNA(Ser) + 30 Thr-tRNA(Thr) + 4 Trp-tRNA(Trp) + 16 Tyr-tRNA(Tyr) + 25 Val-tRNA(Val) → 1950 H+ + 1950 phosphate + 975 ADP + 975 GDP + 34 tRNA(Ala) + 19 tRNA(Arg) + 19 tRNA(Asn) + 34 tRNA(Asp) + 4 tRNA(Cys) + 22 tRNA(Gln) + 32 tRNA(Glu) + 41 tRNA(Gly) + 5 tRNA(His) + 40 tRNA(Ile) + 35 tRNA(Leu) + 35 tRNA(Lys) + 14 tRNA(Met) + 24 tRNA(Phe) + 29 tRNA(Pro) + 25 tRNA(Ser) + 30 tRNA(Thr) + 4 tRNA(Trp) + 16 tRNA(Tyr) + 25 tRNA(Val) + YGL253W_peptide in the cytoplasm. r_YGL253W_peptide_translation, no gene assigned.
- 1510 H2O + 755 ATP + 755 GTP + 26 Ala-tRNA(Ala) + 13 Arg-tRNA(Arg) + 14 Asn-tRNA(Asn) + 18 Asp-tRNA(Asp) + 6 Cys-tRNA(Cys) + 8 Gln-tRNA(Gln) + 14 Glu-tRNA(Glu) + 34 Gly-tRNA(Gly) + 7 His-tRNA(His) + 23 Ile-tRNA(Ile) + 37 Leu-tRNA(Leu) + 12 Lys-tRNA(Lys) + 8 Met-tRNA(Met) + 25 Phe-tRNA(Phe) + 12 Pro-tRNA(Pro) + 30 Ser-tRNA(Ser) + 29 Thr-tRNA(Thr) + 11 Trp-tRNA(Trp) + 16 Tyr-tRNA(Tyr) + 34 Val-tRNA(Val) → 1510 H+ + 1510 phosphate + 755 ADP + 755 GDP + 26 tRNA(Ala) + 13 tRNA(Arg) + 14 tRNA(Asn) + 18 tRNA(Asp) + 6 tRNA(Cys) + 8 tRNA(Gln) + 14 tRNA(Glu) + 34 tRNA(Gly) + 7 tRNA(His) + 23 tRNA(Ile) + 37 tRNA(Leu) + 12 tRNA(Lys) + 8 tRNA(Met) + 25 tRNA(Phe) + 12 tRNA(Pro) + 30 tRNA(Ser) + 29 tRNA(Thr) + 11 tRNA(Trp) + 16 tRNA(Tyr) + 34 tRNA(Val) + YGL255W_peptide in the cytoplasm. r_YGL255W_peptide_translation, no gene assigned.
- 1534 H2O + 767 ATP + 767 GTP + 49 Ala-tRNA(Ala) + 7 Arg-tRNA(Arg) + 24 Asn-tRNA(Asn) + 18 Asp-tRNA(Asp) + 6 Cys-tRNA(Cys) + 10 Gln-tRNA(Gln) + 26 Glu-tRNA(Glu) + 27 Gly-tRNA(Gly) + 12 His-tRNA(His) + 28 Ile-tRNA(Ile) + 33 Leu-tRNA(Leu) + 28 Lys-tRNA(Lys) + 11 Met-tRNA(Met) + 11 Phe-tRNA(Phe) + 17 Pro-tRNA(Pro) + 16 Ser-tRNA(Ser) + 24 Thr-tRNA(Thr) + 13 Tyr-tRNA(Tyr) + 23 Val-tRNA(Val) → 1534 H+ + 1534 phosphate + 767 ADP + 767 GDP + 49 tRNA(Ala) + 7 tRNA(Arg) + 24 tRNA(Asn) + 18 tRNA(Asp) + 6 tRNA(Cys) + 10 tRNA(Gln) + 26 tRNA(Glu) + 27 tRNA(Gly) + 12 tRNA(His) + 28 tRNA(Ile) + 33 tRNA(Leu) + 28 tRNA(Lys) + 11 tRNA(Met) + 11 tRNA(Phe) + 17 tRNA(Pro) + 16 tRNA(Ser) + 24 tRNA(Thr) + 13 tRNA(Tyr) + 23 tRNA(Val) + YGL256W_peptide in the cytoplasm. r_YGL256W_peptide_translation, no gene assigned.
- 1298 H2O + 649 ATP + 649 GTP + 16 Ala-tRNA(Ala) + 14 Arg-tRNA(Arg) + 11 Asn-tRNA(Asn) + 29 Asp-tRNA(Asp) + 9 Cys-tRNA(Cys) + 11 Gln-tRNA(Gln) + 17 Glu-tRNA(Glu) + 18 Gly-tRNA(Gly) + 13 His-tRNA(His) + 18 Ile-tRNA(Ile) + 19 Leu-tRNA(Leu) + 25 Lys-tRNA(Lys) + 11 Met-tRNA(Met) + 10 Phe-tRNA(Phe) + 9 Pro-tRNA(Pro) + 20 Ser-tRNA(Ser) + 23 Thr-tRNA(Thr) + 3 Trp-tRNA(Trp) + 18 Tyr-tRNA(Tyr) + 30 Val-tRNA(Val) → 1298 H+ + 1298 phosphate + 649 ADP + 649 GDP + 16 tRNA(Ala) + 14 tRNA(Arg) + 11 tRNA(Asn) + 29 tRNA(Asp) + 9 tRNA(Cys) + 11 tRNA(Gln) + 17 tRNA(Glu) + 18 tRNA(Gly) + 13 tRNA(His) + 18 tRNA(Ile) + 19 tRNA(Leu) + 25 tRNA(Lys) + 11 tRNA(Met) + 10 tRNA(Phe) + 9 tRNA(Pro) + 20 tRNA(Ser) + 23 tRNA(Thr) + 3 tRNA(Trp) + 18 tRNA(Tyr) + 30 tRNA(Val) + YGR007W_peptide in the cytoplasm. r_YGR007W_peptide_translation, no gene assigned.
- 1586 H2O + 793 ATP + 793 GTP + 16 Ala-tRNA(Ala) + 22 Arg-tRNA(Arg) + 19 Asn-tRNA(Asn) + 27 Asp-tRNA(Asp) + 4 Cys-tRNA(Cys) + 16 Gln-tRNA(Gln) + 26 Glu-tRNA(Glu) + 20 Gly-tRNA(Gly) + 13 His-tRNA(His) + 30 Ile-tRNA(Ile) + 37 Leu-tRNA(Leu) + 19 Lys-tRNA(Lys) + 14 Met-tRNA(Met) + 11 Phe-tRNA(Phe) + 25 Pro-tRNA(Pro) + 34 Ser-tRNA(Ser) + 19 Thr-tRNA(Thr) + 3 Trp-tRNA(Trp) + 16 Tyr-tRNA(Tyr) + 25 Val-tRNA(Val) → 1586 H+ + 1586 phosphate + 793 ADP + 793 GDP + 16 tRNA(Ala) + 22 tRNA(Arg) + 19 tRNA(Asn) + 27 tRNA(Asp) + 4 tRNA(Cys) + 16 tRNA(Gln) + 26 tRNA(Glu) + 20 tRNA(Gly) + 13 tRNA(His) + 30 tRNA(Ile) + 37 tRNA(Leu) + 19 tRNA(Lys) + 14 tRNA(Met) + 11 tRNA(Phe) + 25 tRNA(Pro) + 34 tRNA(Ser) + 19 tRNA(Thr) + 3 tRNA(Trp) + 16 tRNA(Tyr) + 25 tRNA(Val) + YGR010W_peptide in the cytoplasm. r_YGR010W_peptide_translation, no gene assigned.